A KEGG organism pathway
Organism: Bacillus atrophaeus (Prokaryotes > Bacteria > Bacilli > Bacillus)
Projected from a reference pathway through KEGG orthologs, so not all of it need apply to this organism.

Reaction sequence 1
1) Pyruvate => (S)-2-Acetolactate. (S)-2-Acetolactate + CO2 <=> 2 Pyruvate (R00226, EC 2.2.1.6). Catalysed by acetolactate synthase I/II/III large subunit: BATR1942_11925, BATR1942_15910; acetolactate synthase I/III small subunit: ilvH (BATR1942_11920).
2) (S)-2-Acetolactate <=> 3-Hydroxy-3-methyl-2-oxobutanoic acid (R05071, EC 1.1.1.86). Catalysed by ketol-acid reductoisomerase: BATR1942_11915.
3) 3-Hydroxy-3-methyl-2-oxobutanoic acid => (R)-2,3-Dihydroxy-3-methylbutanoate. (R)-2,3-Dihydroxy-3-methylbutanoate + NADP+ <=> 3-Hydroxy-3-methyl-2-oxobutanoic acid + NADPH + H+ (R04440, EC 1.1.1.86). Catalysed by ketol-acid reductoisomerase: BATR1942_11915.
Alternative to steps 2-3: (S)-2-Acetolactate => (R)-2,3-Dihydroxy-3-methylbutanoate. (R)-2,3-Dihydroxy-3-methylbutanoate + NADP+ <=> (S)-2-Acetolactate + NADPH + H+ (R04439, EC 1.1.1.86). Catalysed by ketol-acid reductoisomerase: BATR1942_11915.
4) (R)-2,3-Dihydroxy-3-methylbutanoate => 3-Methyl-2-oxobutanoic acid. (R)-2,3-Dihydroxy-3-methylbutanoate <=> 3-Methyl-2-oxobutanoic acid + H2O (R04441, EC 4.2.1.9). Catalysed by dihydroxy-acid dehydratase: BATR1942_08785.
5) 3-Methyl-2-oxobutanoic acid <=> L-Valine. L-Valine + 2-Oxoglutarate <=> 3-Methyl-2-oxobutanoic acid + L-Glutamate (R01214, EC 2.6.1.42). Catalysed by branched-chain amino acid aminotransferase: BATR1942_17230, BATR1942_19840.
6) New starting compound: 2-Oxobutanoate => (S)-2-Aceto-2-hydroxybutanoate. Pyruvate + 2-Oxobutanoate <=> (S)-2-Aceto-2-hydroxybutanoate + CO2 (R08648, EC 2.2.1.6). Catalysed by acetolactate synthase I/II/III large subunit: BATR1942_11925, BATR1942_15910; acetolactate synthase I/III small subunit: ilvH.
7) (S)-2-Aceto-2-hydroxybutanoate <=> (R)-3-Hydroxy-3-methyl-2-oxopentanoate (R05069, EC 1.1.1.86). Catalysed by ketol-acid reductoisomerase: BATR1942_11915.
8) (R)-3-Hydroxy-3-methyl-2-oxopentanoate => (R)-2,3-Dihydroxy-3-methylpentanoate. (R)-2,3-Dihydroxy-3-methylpentanoate + NADP+ <=> (R)-3-Hydroxy-3-methyl-2-oxopentanoate + NADPH + H+ (R05068, EC 1.1.1.86). Catalysed by ketol-acid reductoisomerase: BATR1942_11915.
9) (R)-2,3-Dihydroxy-3-methylpentanoate => (S)-3-Methyl-2-oxopentanoic acid. (R)-2,3-Dihydroxy-3-methylpentanoate <=> (S)-3-Methyl-2-oxopentanoic acid + H2O (R05070, EC 4.2.1.9). Catalysed by dihydroxy-acid dehydratase: BATR1942_08785.
10) (S)-3-Methyl-2-oxopentanoic acid <=> L-Isoleucine. L-Isoleucine + 2-Oxoglutarate <=> (S)-3-Methyl-2-oxopentanoic acid + L-Glutamate (R02199, EC 2.6.1.42). Catalysed by branched-chain amino acid aminotransferase: BATR1942_17230, BATR1942_19840.

Reaction sequence 2
1) L-Aspartate => 4-Phospho-L-aspartate. ATP + L-Aspartate <=> ADP + 4-Phospho-L-aspartate (R00480, EC 2.7.2.4). Catalysed by aspartate kinase: BATR1942_06185, BATR1942_12000, BATR1942_20595.
2) 4-Phospho-L-aspartate => L-Aspartate 4-semialdehyde. L-Aspartate 4-semialdehyde + Orthophosphate + NADP+ <=> 4-Phospho-L-aspartate + NADPH + H+ (R02291, EC 1.2.1.11). Catalysed by aspartate-semialdehyde dehydrogenase: BATR1942_06180.
3) L-Aspartate 4-semialdehyde => (2S,4S)-4-Hydroxy-2,3,4,5-tetrahydrodipicolinate. L-Aspartate 4-semialdehyde + Pyruvate <=> (2S,4S)-4-Hydroxy-2,3,4,5-tetrahydrodipicolinate + H2O (R10147, EC 4.3.3.7). Catalysed by 4-hydroxy-tetrahydrodipicolinate synthase: BATR1942_06190, BATR1942_18455.
4) (2S,4S)-4-Hydroxy-2,3,4,5-tetrahydrodipicolinate => 2,3,4,5-Tetrahydrodipicolinate. 2,3,4,5-Tetrahydrodipicolinate + NAD+ + H2O <=> (2S,4S)-4-Hydroxy-2,3,4,5-tetrahydrodipicolinate + NADH + H+ (R04198, EC 1.17.1.8). Catalysed by 4-hydroxy-tetrahydrodipicolinate reductase: BATR1942_09110. Alternatively: 2,3,4,5-Tetrahydrodipicolinate + NADP+ + H2O <=> (2S,4S)-4-Hydroxy-2,3,4,5-tetrahydrodipicolinate + NADPH + H+ (R04199, EC 1.17.1.8). Catalysed by 4-hydroxy-tetrahydrodipicolinate reductase: BATR1942_09110.
5) 2,3,4,5-Tetrahydrodipicolinate => N-Acetyl-L-2-amino-6-oxopimelate. 2,3,4,5-Tetrahydrodipicolinate + Acetyl-CoA + H2O <=> N-Acetyl-L-2-amino-6-oxopimelate + CoA (R04364, EC 2.3.1.89). Catalysed by tetrahydrodipicolinate N-acetyltransferase: BATR1942_04855.
6) N-Acetyl-L-2-amino-6-oxopimelate => N6-Acetyl-LL-2,6-diaminoheptanedioate. N6-Acetyl-LL-2,6-diaminoheptanedioate + 2-Oxoglutarate <=> N-Acetyl-L-2-amino-6-oxopimelate + L-Glutamate (R04467, EC 2.6.1.-). Catalysed by aminotransferase: BATR1942_04765.
7) N6-Acetyl-LL-2,6-diaminoheptanedioate => LL-2,6-Diaminoheptanedioate. N6-Acetyl-LL-2,6-diaminoheptanedioate + H2O <=> Acetate + LL-2,6-Diaminoheptanedioate (R02733, EC 3.5.1.47). Catalysed by N-acetyldiaminopimelate deacetylase: BATR1942_04860.
8) LL-2,6-Diaminoheptanedioate <=> meso-2,6-Diaminoheptanedioate (R02735, EC 5.1.1.7). Catalysed by diaminopimelate epimerase: dapF (BATR1942_13905).
9) meso-2,6-Diaminoheptanedioate => L-Lysine. meso-2,6-Diaminoheptanedioate <=> L-Lysine + CO2 (R00451, EC 4.1.1.20). Catalysed by diaminopimelate decarboxylase: BATR1942_09965.

Reaction sequence 3 (genes listed for only part of it)
1) L-Aspartate => 4-Phospho-L-aspartate. Reaction R00480 (BATR1942_06185, BATR1942_12000, BATR1942_20595), as in step 1 of reaction sequence 2.
2) 4-Phospho-L-aspartate => L-Aspartate 4-semialdehyde. Reaction R02291 (BATR1942_06180), as in step 2 of reaction sequence 2.
3) L-Aspartate 4-semialdehyde => L-Homoserine. L-Homoserine + NAD+ <=> L-Aspartate 4-semialdehyde + NADH + H+ (R01773, EC 1.1.1.3). Catalysed by homoserine dehydrogenase: BATR1942_13955. Alternatively: L-Homoserine + NADP+ <=> L-Aspartate 4-semialdehyde + NADPH + H+ (R01775, EC 1.1.1.3). Catalysed by homoserine dehydrogenase: BATR1942_13955.
4) L-Homoserine => O-Succinyl-L-homoserine. Succinyl-CoA + L-Homoserine <=> CoA + O-Succinyl-L-homoserine (R01777, EC 2.3.1.46). Catalysed by homoserine O-acetyltransferase/O-succinyltransferase: BATR1942_15160; homoserine O-succinyltransferase/O-acetyltransferase: BATR1942_08805.
5) O-Succinyl-L-homoserine => L-Cystathionine. O-Succinyl-L-homoserine + L-Cysteine <=> L-Cystathionine + Succinate (R03260, EC 2.5.1.48). Catalysed by cystathionine gamma-synthase: BATR1942_03605.
6) From the product of step 3: L-Homoserine => O-Phospho-L-homoserine. ATP + L-Homoserine <=> ADP + O-Phospho-L-homoserine (R01771, EC 2.7.1.39). Catalysed by homoserine kinase: BATR1942_13945.
7) O-Phospho-L-homoserine => L-Cystathionine. Reaction R13363. No gene is listed for this step.
8) L-Cystathionine => L-Homocysteine. L-Cystathionine + H2O <=> L-Homocysteine + Ammonia + Pyruvate (R01286, EC 4.4.1.13). Catalysed by cysteine-S-conjugate beta-lyase: BATR1942_03610; cysteine-S-conjugate beta-lyase: BATR1942_13565.
9) L-Homocysteine => L-Methionine. 5-Methyltetrahydrofolate + L-Homocysteine <=> Tetrahydrofolate + L-Methionine (R00946, EC 2.1.1.13). Catalysed by methionine synthase / methylenetetrahydrofolate reductase (NADH): BATR1942_03140. Alternatively: 5-Methyltetrahydropteroyltri-L-glutamate + L-Homocysteine <=> Tetrahydropteroyltri-L-glutamate + L-Methionine (R04405, EC 2.1.1.14). Catalysed by 5-methyltetrahydropteroyltriglutamate--homocysteine methyltransferase: BATR1942_04310.

Reaction sequence 4
1) 5-Phospho-alpha-D-ribose 1-diphosphate => 1-(5-Phospho-D-ribosyl)-ATP. 1-(5-Phospho-D-ribosyl)-ATP + Diphosphate <=> ATP + 5-Phospho-alpha-D-ribose 1-diphosphate (R01071, EC 2.4.2.17). Catalysed by ATP phosphoribosyltransferase: hisG (BATR1942_15365); ATP phosphoribosyltransferase regulatory subunit: hisZ (BATR1942_15370).
2) 1-(5-Phospho-D-ribosyl)-ATP => Phosphoribosyl-AMP. 1-(5-Phospho-D-ribosyl)-ATP + H2O <=> Phosphoribosyl-AMP + Diphosphate (R04035, EC 3.6.1.31). Catalysed by phosphoribosyl-AMP cyclohydrolase / phosphoribosyl-ATP pyrophosphohydrolase: BATR1942_15335.
3) Phosphoribosyl-AMP => 5-(5-Phospho-D-ribosylaminoformimino)-1-(5-phosphoribosyl)-imidazole-4-carboxamide. Phosphoribosyl-AMP + H2O <=> 5-(5-Phospho-D-ribosylaminoformimino)-1-(5-phosphoribosyl)-imidazole-4-carboxamide (R04037, EC 3.5.4.19). Catalysed by phosphoribosyl-AMP cyclohydrolase / phosphoribosyl-ATP pyrophosphohydrolase: BATR1942_15335.
4) 5-(5-Phospho-D-ribosylaminoformimino)-1-(5-phosphoribosyl)-imidazole-4-carboxamide <=> N-(5'-Phospho-D-1'-ribulosylformimino)-5-amino-1-(5''-phospho-D-ribosyl)-4-imidazolecarboxamide (R04640, EC 5.3.1.16). Catalysed by phosphoribosylformimino-5-aminoimidazole carboxamide ribotide isomerase: BATR1942_15345.
5) N-(5'-Phospho-D-1'-ribulosylformimino)-5-amino-1-(5''-phospho-D-ribosyl)-4-imidazolecarboxamide => D-erythro-1-(Imidazol-4-yl)glycerol 3-phosphate. N-(5'-Phospho-D-1'-ribulosylformimino)-5-amino-1-(5''-phospho-D-ribosyl)-4-imidazolecarboxamide + L-Glutamine <=> D-erythro-1-(Imidazol-4-yl)glycerol 3-phosphate + 1-(5'-Phosphoribosyl)-5-amino-4-imidazolecarboxamide + L-Glutamate (R04558, EC 4.3.2.10). Catalysed by imidazole glycerol-phosphate synthase subunit HisF: BATR1942_15340; imidazole glycerol-phosphate synthase subunit HisH: hisH (BATR1942_15350).
6) D-erythro-1-(Imidazol-4-yl)glycerol 3-phosphate => 3-(Imidazol-4-yl)-2-oxopropyl phosphate. D-erythro-1-(Imidazol-4-yl)glycerol 3-phosphate <=> 3-(Imidazol-4-yl)-2-oxopropyl phosphate + H2O (R03457, EC 4.2.1.19). Catalysed by imidazoleglycerol-phosphate dehydratase: hisB (BATR1942_15355).
7) 3-(Imidazol-4-yl)-2-oxopropyl phosphate => L-Histidinol phosphate. L-Histidinol phosphate + 2-Oxoglutarate <=> 3-(Imidazol-4-yl)-2-oxopropyl phosphate + L-Glutamate (R03243, EC 2.6.1.9). Catalysed by histidinol-phosphate aminotransferase: BATR1942_09180.
8) L-Histidinol phosphate => L-Histidinol. L-Histidinol phosphate + H2O <=> L-Histidinol + Orthophosphate (R03013, EC 3.1.3.15). Catalysed by histidinol-phosphatase (PHP family): BATR1942_12545.
9) L-Histidinol => L-Histidinal. L-Histidinol + NAD+ <=> L-Histidinal + NADH + H+ (R03012, EC 1.1.1.23). Catalysed by histidinol dehydrogenase: hisD (BATR1942_15360).
10) L-Histidinal => L-Histidine. L-Histidinal + H2O + NAD+ <=> L-Histidine + NADH + H+ (R01163, EC 1.1.1.23). Catalysed by histidinol dehydrogenase: hisD.

Reaction sequence 5
1) Phosphoenolpyruvate + D-Erythrose 4-phosphate => 2-Dehydro-3-deoxy-D-arabino-heptonate 7-phosphate. Phosphoenolpyruvate + D-Erythrose 4-phosphate + H2O <=> 2-Dehydro-3-deoxy-D-arabino-heptonate 7-phosphate + Orthophosphate (R01826, EC 2.5.1.54). Catalysed by 3-deoxy-7-phosphoheptulonate synthase / chorismate mutase: BATR1942_12685.
2) 2-Dehydro-3-deoxy-D-arabino-heptonate 7-phosphate => 3-Dehydroquinate. 2-Dehydro-3-deoxy-D-arabino-heptonate 7-phosphate <=> 3-Dehydroquinate + Orthophosphate (R03083, EC 4.2.3.4). Catalysed by 3-dehydroquinate synthase: aroB (BATR1942_09220).
3) 3-Dehydroquinate => 3-Dehydroshikimate. 3-Dehydroquinate <=> 3-Dehydroshikimate + H2O (R03084, EC 4.2.1.10). Catalysed by 3-dehydroquinate dehydratase I: aroD (BATR1942_01525), aroD (BATR1942_09420); 3-dehydroquinate dehydratase II: BATR1942_10550.
4) 3-Dehydroshikimate => Shikimate. Shikimate + NADP+ <=> 3-Dehydroshikimate + NADPH + H+ (R02413, EC 1.1.1.25). Catalysed by shikimate dehydrogenase: aroE (BATR1942_11150).
5) Shikimate => Shikimate 3-phosphate. ATP + Shikimate <=> ADP + Shikimate 3-phosphate (R02412, EC 2.7.1.71). Catalysed by shikimate kinase: aroK (BATR1942_20220).
6) Shikimate 3-phosphate => 5-O-(1-Carboxyvinyl)-3-phosphoshikimate. Phosphoenolpyruvate + Shikimate 3-phosphate <=> Orthophosphate + 5-O-(1-Carboxyvinyl)-3-phosphoshikimate (R03460, EC 2.5.1.19). Catalysed by 3-phosphoshikimate 1-carboxyvinyltransferase: BATR1942_09170.
7) 5-O-(1-Carboxyvinyl)-3-phosphoshikimate => Chorismate. 5-O-(1-Carboxyvinyl)-3-phosphoshikimate <=> Chorismate + Orthophosphate (R01714, EC 4.2.3.5). Catalysed by chorismate synthase: BATR1942_09225.

Reaction sequence 6
1) Glycerone phosphate <=> D-Glyceraldehyde 3-phosphate. D-Glyceraldehyde 3-phosphate <=> Glycerone phosphate (R01015, EC 5.3.1.1). Catalysed by triosephosphate isomerase (TIM): tpiA (BATR1942_14940).
2) D-Glyceraldehyde 3-phosphate <=> 3-Phospho-D-glyceroyl phosphate. D-Glyceraldehyde 3-phosphate + Orthophosphate + NAD+ <=> 3-Phospho-D-glyceroyl phosphate + NADH + H+ (R01061, EC 1.2.1.12, 1.2.1.59). Catalysed by glyceraldehyde 3-phosphate dehydrogenase (phosphorylating): BATR1942_14955; glyceraldehyde-3-phosphate dehydrogenase (NAD(P)+) (phosphorylating): BATR1942_12295. Alternatively: D-Glyceraldehyde 3-phosphate + Orthophosphate + NADP+ <=> 3-Phospho-D-glyceroyl phosphate + NADPH + H+ (R01063, EC 1.2.1.59). Catalysed by glyceraldehyde-3-phosphate dehydrogenase (NAD(P)+) (phosphorylating): BATR1942_12295.
3) 3-Phospho-D-glyceroyl phosphate <=> 3-Phospho-D-glycerate. ATP + 3-Phospho-D-glycerate <=> ADP + 3-Phospho-D-glyceroyl phosphate (R01512, EC 2.7.2.3). Catalysed by phosphoglycerate kinase: pgk (BATR1942_14945).
4) 3-Phospho-D-glycerate <=> 2-Phospho-D-glycerate. 2-Phospho-D-glycerate <=> 3-Phospho-D-glycerate (R01518, EC 5.4.2.12). Catalysed by 2,3-bisphosphoglycerate-independent phosphoglycerate mutase: BATR1942_14935.
5) 2-Phospho-D-glycerate <=> Phosphoenolpyruvate. 2-Phospho-D-glycerate <=> Phosphoenolpyruvate + H2O (R00658, EC 4.2.1.11). Catalysed by enolase 1/2/3: eno (BATR1942_14930).
6) Phosphoenolpyruvate => Pyruvate. ATP + Pyruvate <=> ADP + Phosphoenolpyruvate (R00200, EC 2.7.1.40). Catalysed by pyruvate kinase: BATR1942_12375.

Reaction sequence 7
1) L-Glutamate => N-Acetyl-L-glutamate. Acetyl-CoA + L-Glutamate <=> CoA + N-Acetyl-L-glutamate (R00259, EC 2.3.1.1). Catalysed by glutamate N-acetyltransferase / amino-acid N-acetyltransferase: argJ (BATR1942_03230).
2) N-Acetyl-L-glutamate => N-Acetyl-L-glutamate 5-phosphate. ATP + N-Acetyl-L-glutamate <=> ADP + N-Acetyl-L-glutamate 5-phosphate (R02649, EC 2.7.2.8). Catalysed by acetylglutamate kinase: BATR1942_03235.
3) N-Acetyl-L-glutamate 5-phosphate => N-Acetyl-L-glutamate 5-semialdehyde. N-Acetyl-L-glutamate 5-semialdehyde + Orthophosphate + NADP+ <=> N-Acetyl-L-glutamate 5-phosphate + NADPH + H+ (R03443, EC 1.2.1.38). Catalysed by N-acetyl-gamma-glutamyl-phosphate reductase: argC (BATR1942_03225).
4) N-Acetyl-L-glutamate 5-semialdehyde => N-Acetylornithine. N-Acetylornithine + 2-Oxoglutarate <=> N-Acetyl-L-glutamate 5-semialdehyde + L-Glutamate (R02283, EC 2.6.1.11). Catalysed by acetylornithine/N-succinyldiaminopimelate aminotransferase: argD (BATR1942_03240).
5) N-Acetylornithine => L-Ornithine. N-Acetylornithine + H2O <=> Acetate + L-Ornithine (R00669, EC 3.5.1.16). Catalysed by acetylornithine deacetylase: BATR1942_08575. Alternatively: N-Acetylornithine + L-Glutamate <=> L-Ornithine + N-Acetyl-L-glutamate (R02282, EC 2.3.1.35). Catalysed by glutamate N-acetyltransferase / amino-acid N-acetyltransferase: argJ.

Reaction sequence 8
1) L-Methionine => S-Adenosyl-L-methionine. Orthophosphate + Diphosphate + S-Adenosyl-L-methionine <=> ATP + L-Methionine + H2O (R00177, EC 2.5.1.6). Catalysed by S-adenosylmethionine synthetase: BATR1942_13060.
2) S-Adenosyl-L-methionine <=> S-Adenosyl-L-homocysteine (R10404, EC 2.1.1.-). Catalysed by putative AdoMet-dependent methyltransferase: BATR1942_11355.
3) S-Adenosyl-L-homocysteine => S-Ribosyl-L-homocysteine. S-Adenosyl-L-homocysteine + H2O <=> S-Ribosyl-L-homocysteine + Adenine (R00194, EC 3.2.2.9). Catalysed by adenosylhomocysteine nucleosidase: BATR1942_11350.
4) S-Ribosyl-L-homocysteine => L-Homocysteine. S-Ribosyl-L-homocysteine <=> (S)-4,5-Dihydroxypentane-2,3-dione + L-Homocysteine (R01291, EC 4.4.1.21). Catalysed by S-ribosylhomocysteine lyase: BATR1942_13125.
5) L-Homocysteine => L-Cystathionine. O-Acetyl-L-serine + L-Homocysteine <=> L-Cystathionine + Acetate (R10305, EC 2.5.1.134). Catalysed by cystathionine beta-synthase (O-acetyl-L-serine): BATR1942_11345.
6) L-Cystathionine => L-Cysteine. L-Cystathionine + H2O <=> L-Cysteine + Ammonia + 2-Oxobutanoate (R01001, EC 4.4.1.1). Catalysed by cystathionine gamma-lyase / homocysteine desulfhydrase: BATR1942_11340.

Reaction sequence 9
1) D-Fructose 6-phosphate + D-Glyceraldehyde 3-phosphate <=> D-Erythrose 4-phosphate + D-Xylulose 5-phosphate (R01067, EC 2.2.1.1). Catalysed by transketolase: BATR1942_06975.
2) D-Erythrose 4-phosphate + D-Fructose 6-phosphate <=> Sedoheptulose 7-phosphate + D-Glyceraldehyde 3-phosphate. Sedoheptulose 7-phosphate + D-Glyceraldehyde 3-phosphate <=> D-Erythrose 4-phosphate + D-Fructose 6-phosphate (R08575, EC 2.2.1.2). Catalysed by transaldolase: BATR1942_16515.
3) Sedoheptulose 7-phosphate + D-Glyceraldehyde 3-phosphate <=> D-Ribose 5-phosphate + D-Xylulose 5-phosphate (R01641, EC 2.2.1.1). Catalysed by transketolase: BATR1942_06975.
4) D-Xylulose 5-phosphate <=> D-Ribulose 5-phosphate. D-Ribulose 5-phosphate <=> D-Xylulose 5-phosphate (R01529, EC 5.1.3.1). Catalysed by ribulose-phosphate 3-epimerase: BATR1942_05690.
5) D-Ribulose 5-phosphate <=> D-Ribose 5-phosphate. D-Ribose 5-phosphate <=> D-Ribulose 5-phosphate (R01056, EC 5.3.1.6). Catalysed by ribose 5-phosphate isomerase B: BATR1942_16420.

Reaction sequence 10
1) D-Ribulose 5-phosphate + Formaldehyde <=> D-arabino-Hex-3-ulose 6-phosphate (R05338, EC 4.1.2.43). Catalysed by 3-hexulose-6-phosphate synthase: BATR1942_20410.
2) D-arabino-Hex-3-ulose 6-phosphate <=> D-Fructose 6-phosphate (R05339, EC 5.3.1.27). Catalysed by 6-phospho-3-hexuloisomerase: BATR1942_20405.
3) D-Fructose 6-phosphate <=> D-Fructose 1,6-bisphosphate. ATP + D-Fructose 6-phosphate <=> ADP + D-Fructose 1,6-bisphosphate (R00756, EC 2.7.1.11). Catalysed by 6-phosphofructokinase 1: BATR1942_12380.
4) D-Fructose 1,6-bisphosphate <=> D-Glyceraldehyde 3-phosphate. D-Fructose 1,6-bisphosphate <=> Glycerone phosphate + D-Glyceraldehyde 3-phosphate (R01068, EC 4.1.2.13). Catalysed by fructose-bisphosphate aldolase, class II: BATR1942_16520.

Reaction sequence 11
1) 3-Phospho-D-glycerate <=> 3-Phosphonooxypyruvate. 3-Phospho-D-glycerate + NAD+ <=> 3-Phosphonooxypyruvate + NADH + H+ (R01513, EC 1.1.1.95). Catalysed by D-3-phosphoglycerate dehydrogenase / 2-oxoglutarate reductase: BATR1942_08160, BATR1942_09415.
2) 3-Phosphonooxypyruvate <=> O-Phospho-L-serine. O-Phospho-L-serine + 2-Oxoglutarate <=> 3-Phosphonooxypyruvate + L-Glutamate (R04173, EC 2.6.1.52). Catalysed by phosphoserine aminotransferase: BATR1942_02640.
3) O-Phospho-L-serine => L-Serine. O-Phospho-L-serine + H2O <=> L-Serine + Orthophosphate (R00582, EC 3.1.3.3). Catalysed by phosphoserine phosphatase: BATR1942_12250.

Reaction sequence 12
1) Oxaloacetate + Acetyl-CoA => Citrate. Citrate + CoA <=> Acetyl-CoA + H2O + Oxaloacetate (R00351, EC 2.3.3.1). Catalysed by citrate synthase: BATR1942_02320, BATR1942_10375, BATR1942_12355.
2) Citrate => Isocitrate. Citrate <=> cis-Aconitate + H2O (R01325, EC 4.2.1.3). Catalysed by aconitate hydratase: BATR1942_07030. Then: Isocitrate <=> cis-Aconitate + H2O (R01900, EC 4.2.1.3). Catalysed by aconitate hydratase: BATR1942_07030. Alternatively: Citrate <=> Isocitrate (R01324, EC 4.2.1.3). Catalysed by aconitate hydratase: BATR1942_07030.
3) Isocitrate => 2-Oxoglutarate. Isocitrate + NADP+ <=> Oxalosuccinate + NADPH + H+ (R01899, EC 1.1.1.42). Catalysed by isocitrate dehydrogenase: BATR1942_12350. Then: Oxalosuccinate <=> 2-Oxoglutarate + CO2 (R00268, EC 1.1.1.42). Catalysed by isocitrate dehydrogenase: BATR1942_12350. Alternatively: Isocitrate + NADP+ <=> 2-Oxoglutarate + CO2 + NADPH + H+ (R00267, EC 1.1.1.42). Catalysed by isocitrate dehydrogenase: BATR1942_12350.

Reaction sequence 13
1) L-Glutamate => L-Glutamyl 5-phosphate. ATP + L-Glutamate <=> ADP + L-Glutamyl 5-phosphate (R00239, EC 2.7.2.11). Catalysed by glutamate 5-kinase: BATR1942_04250, BATR1942_07325.
2) L-Glutamyl 5-phosphate => L-Glutamate 5-semialdehyde. L-Glutamate 5-semialdehyde + Orthophosphate + NADP+ <=> L-Glutamyl 5-phosphate + NADPH + H+ (R03313, EC 1.2.1.41). Catalysed by glutamate-5-semialdehyde dehydrogenase: proA (BATR1942_04255).
3) L-Glutamate 5-semialdehyde => (S)-1-Pyrroline-5-carboxylate. L-Glutamate 5-semialdehyde <=> (S)-1-Pyrroline-5-carboxylate + H2O (R03314). Non-enzymatic.
4) (S)-1-Pyrroline-5-carboxylate => L-Proline. L-Proline + NADP+ <=> (S)-1-Pyrroline-5-carboxylate + NADPH + H+ (R01251, EC 1.5.1.2). Catalysed by pyrroline-5-carboxylate reductase: BATR1942_04140, BATR1942_07330, BATR1942_10205.

Reaction sequence 14
1) Carbamoyl phosphate + L-Ornithine => L-Citrulline. Carbamoyl phosphate + L-Ornithine <=> Orthophosphate + L-Citrulline (R01398, EC 2.1.3.3). Catalysed by ornithine carbamoyltransferase: BATR1942_03255.
2) L-Citrulline + L-Aspartate => N-(L-Arginino)succinate. ATP + L-Citrulline + L-Aspartate <=> AMP + Diphosphate + N-(L-Arginino)succinate (R01954, EC 6.3.4.5). Catalysed by argininosuccinate synthase: BATR1942_12455.
3) N-(L-Arginino)succinate => L-Arginine + Fumarate. N-(L-Arginino)succinate <=> Fumarate + L-Arginine (R01086, EC 4.3.2.1). Catalysed by argininosuccinate lyase: BATR1942_12450.

Reaction sequence 15
1) L-Serine => O-Acetyl-L-serine. L-Serine + Acetyl-CoA <=> O-Acetyl-L-serine + CoA (R00586, EC 2.3.1.30). Catalysed by serine O-acetyltransferase: BATR1942_19075.
2) O-Acetyl-L-serine + Hydrogen sulfide => L-Cysteine. O-Acetyl-L-serine + Hydrogen sulfide <=> L-Cysteine + Acetate (R00897, EC 2.5.1.47). Catalysed by cysteine synthase: BATR1942_12790, BATR1942_18975.

Reaction sequence 16 (genes listed for only part of it)
1) L-Aspartate => 4-Phospho-L-aspartate. Reaction R00480 (BATR1942_06185, BATR1942_12000, BATR1942_20595), as in step 1 of reaction sequence 2.
2) 4-Phospho-L-aspartate => L-Aspartate 4-semialdehyde. Reaction R02291 (BATR1942_06180), as in step 2 of reaction sequence 2.
3) L-Aspartate 4-semialdehyde => (2S,4S)-4-Hydroxy-2,3,4,5-tetrahydrodipicolinate. Reaction R10147 (BATR1942_06190, BATR1942_18455), as in step 3 of reaction sequence 2.
4) (2S,4S)-4-Hydroxy-2,3,4,5-tetrahydrodipicolinate => 2,3,4,5-Tetrahydrodipicolinate. Reaction R04198 (BATR1942_09110), as in step 4 of reaction sequence 2. Alternatively: Reaction R04199 (BATR1942_09110), as in step 4 of reaction sequence 2.
5) 2,3,4,5-Tetrahydrodipicolinate => N-Succinyl-2-L-amino-6-oxoheptanedioate. Reaction R04365. No gene is listed for this step.
6) N-Succinyl-2-L-amino-6-oxoheptanedioate => N-Succinyl-LL-2,6-diaminoheptanedioate. N-Succinyl-LL-2,6-diaminoheptanedioate + 2-Oxoglutarate <=> N-Succinyl-2-L-amino-6-oxoheptanedioate + L-Glutamate (R04475, EC 2.6.1.17). Catalysed by acetylornithine/N-succinyldiaminopimelate aminotransferase: argD.
7) N-Succinyl-LL-2,6-diaminoheptanedioate => LL-2,6-Diaminoheptanedioate. N-Succinyl-LL-2,6-diaminoheptanedioate + H2O <=> Succinate + LL-2,6-Diaminoheptanedioate (R02734, EC 3.5.1.18). Catalysed by succinyl-diaminopimelate desuccinylase: BATR1942_12795.
8) LL-2,6-Diaminoheptanedioate => meso-2,6-Diaminoheptanedioate. Reaction R02735 (dapF), as in step 8 of reaction sequence 2.
9) meso-2,6-Diaminoheptanedioate => L-Lysine. Reaction R00451 (BATR1942_09965), as in step 9 of reaction sequence 2.

Reaction sequence 17
1) Chorismate => Anthranilate. Chorismate + Ammonia <=> Anthranilate + Pyruvate + H2O (R00985, EC 4.1.3.27). Catalysed by anthranilate synthase component I: BATR1942_09210. Alternatively: Chorismate + L-Glutamine <=> Anthranilate + Pyruvate + L-Glutamate (R00986, EC 4.1.3.27). Catalysed by anthranilate synthase component I: BATR1942_09210.
2) Anthranilate => N-(5-Phospho-D-ribosyl)anthranilate. N-(5-Phospho-D-ribosyl)anthranilate + Diphosphate <=> Anthranilate + 5-Phospho-alpha-D-ribose 1-diphosphate (R01073, EC 2.4.2.18). Catalysed by anthranilate phosphoribosyltransferase: trpD (BATR1942_09205), BATR1942_14190.
3) N-(5-Phospho-D-ribosyl)anthranilate <=> 1-(2-Carboxyphenylamino)-1-deoxy-D-ribulose 5-phosphate (R03509, EC 5.3.1.24). Catalysed by phosphoribosylanthranilate isomerase: BATR1942_09195.
4) 1-(2-Carboxyphenylamino)-1-deoxy-D-ribulose 5-phosphate => Indoleglycerol phosphate. 1-(2-Carboxyphenylamino)-1-deoxy-D-ribulose 5-phosphate <=> Indoleglycerol phosphate + CO2 + H2O (R03508, EC 4.1.1.48). Catalysed by indole-3-glycerol phosphate synthase: trpC (BATR1942_09200).
5) Indoleglycerol phosphate => L-Tryptophan. L-Serine + Indoleglycerol phosphate <=> L-Tryptophan + D-Glyceraldehyde 3-phosphate + H2O (R02722, EC 4.2.1.20). Catalysed by tryptophan synthase alpha chain: trpA (BATR1942_09185); tryptophan synthase beta chain: BATR1942_09190.

Reaction sequence 18
1) Chorismate <=> Prephenate (R01715, EC 5.4.99.5). Catalysed by chorismate mutase: BATR1942_09215; chorismate mutase: BATR1942_11720; 3-deoxy-7-phosphoheptulonate synthase / chorismate mutase: BATR1942_12685.
2) Prephenate => Phenylpyruvate. Prephenate <=> Phenylpyruvate + H2O + CO2 (R01373, EC 4.2.1.51). Catalysed by prephenate dehydratase: BATR1942_11715.
3) Phenylpyruvate => L-Phenylalanine. L-Phenylalanine + 2-Oxoglutarate <=> Phenylpyruvate + L-Glutamate (R00694, EC 2.6.1.1, 2.6.1.9). Catalysed by aspartate aminotransferase: BATR1942_09045; histidinol-phosphate aminotransferase: BATR1942_09180.

Reaction sequence 19
1) Chorismate => Prephenate. Reaction R01715 (BATR1942_09215, BATR1942_11720, BATR1942_12685), as in step 1 of reaction sequence 18.
2) Prephenate => 3-(4-Hydroxyphenyl)pyruvate. Prephenate + NAD+ <=> 3-(4-Hydroxyphenyl)pyruvate + CO2 + NADH + H+ (R01728, EC 1.3.1.12). Catalysed by prephenate dehydrogenase: BATR1942_09175.
3) 3-(4-Hydroxyphenyl)pyruvate => L-Tyrosine. L-Tyrosine + 2-Oxoglutarate <=> 3-(4-Hydroxyphenyl)pyruvate + L-Glutamate (R00734, EC 2.6.1.1, 2.6.1.9). Catalysed by aspartate aminotransferase: BATR1942_09045; histidinol-phosphate aminotransferase: BATR1942_09180.

Reaction sequence 20 (genes listed for only part of it)
1) Pyruvate => (R)-2-Methylmalate. Reaction R07399. No gene is listed for this step.
2) (R)-2-Methylmalate => 2-Methylmaleate. (R)-2-Methylmalate <=> 2-Methylmaleate + H2O (R03896, EC 4.2.1.35). Catalysed by 3-isopropylmalate/(R)-2-methylmalate dehydratase large subunit: BATR1942_11900; 3-isopropylmalate/(R)-2-methylmalate dehydratase small subunit: leuD (BATR1942_11895).
3) 2-Methylmaleate => D-erythro-3-Methylmalate. 2-Methylmaleate + H2O <=> D-erythro-3-Methylmalate (R03898, EC 4.2.1.35). Catalysed by 3-isopropylmalate/(R)-2-methylmalate dehydratase large subunit: BATR1942_11900; 3-isopropylmalate/(R)-2-methylmalate dehydratase small subunit: leuD.
4) D-erythro-3-Methylmalate => 2-Oxobutanoate. 2-Oxobutanoate + CO2 + NADH + H+ <=> D-erythro-3-Methylmalate + NAD+ (R00994, EC 1.1.1.85). Catalysed by 3-isopropylmalate dehydrogenase: BATR1942_11905.

Further reactions
N-Acetyl-L-citrulline => L-Citrulline. N-Acetyl-L-citrulline + H2O <=> Acetate + L-Citrulline (R09107, EC 3.5.1.16). Catalysed by acetylornithine deacetylase: BATR1942_08575.
L-Threonine => 2-Oxobutanoate. L-Threonine <=> 2-Oxobutanoate + Ammonia (R00996, EC 4.3.1.19). Catalysed by threonine dehydratase: BATR1942_08735.
L-Arginine => L-Ornithine + Urea. L-Arginine + H2O <=> L-Ornithine + Urea (R00551, EC 3.5.3.1). Catalysed by arginase: BATR1942_18215.
O-Phospho-L-homoserine => L-Threonine. O-Phospho-L-homoserine + H2O <=> L-Threonine + Orthophosphate (R01466, EC 4.2.3.1). Catalysed by threonine synthase: BATR1942_07400, BATR1942_13950.
L-Arogenate => L-Phenylalanine. L-Arogenate <=> L-Phenylalanine + H2O + CO2 (R00691, EC 4.2.1.51). Catalysed by prephenate dehydratase: BATR1942_11715.
D-Ribose 5-phosphate => 5-Phospho-alpha-D-ribose 1-diphosphate. ATP + D-Ribose 5-phosphate <=> AMP + 5-Phospho-alpha-D-ribose 1-diphosphate (R01049, EC 2.7.6.1). Catalysed by ribose-phosphate pyrophosphokinase: BATR1942_18865.
Pyruvate => Oxaloacetate. ATP + Pyruvate + HCO3- <=> ADP + Orthophosphate + Oxaloacetate (R00344, EC 6.4.1.1). Catalysed by pyruvate carboxylase: BATR1942_05205.
3-Methyl-2-oxobutanoic acid => alpha-Isopropylmalate. alpha-Isopropylmalate + CoA <=> Acetyl-CoA + 3-Methyl-2-oxobutanoic acid + H2O (R01213, EC 2.3.3.13). Catalysed by 2-isopropylmalate synthase: BATR1942_11910.
alpha-Isopropylmalate => (2R,3S)-3-Isopropylmalate. (2R,3S)-3-Isopropylmalate <=> alpha-Isopropylmalate (R10170, EC 4.2.1.33). Catalysed by 3-isopropylmalate/(R)-2-methylmalate dehydratase large subunit: BATR1942_11900; 3-isopropylmalate/(R)-2-methylmalate dehydratase small subunit: leuD.
(2R,3S)-3-Isopropylmalate => 4-Methyl-2-oxopentanoate. (2R,3S)-3-Isopropylmalate + NAD+ <=> 4-Methyl-2-oxopentanoate + CO2 + NADH + H+ (R10052, EC 1.1.1.85). Catalysed by 3-isopropylmalate dehydrogenase: BATR1942_11905.
L-Aspartate <=> Oxaloacetate. L-Aspartate + 2-Oxoglutarate <=> Oxaloacetate + L-Glutamate (R00355, EC 2.6.1.1). Catalysed by aspartate aminotransferase: BATR1942_09045.
L-Aspartate => L-Asparagine. ATP + L-Aspartate + L-Glutamine + H2O <=> AMP + Diphosphate + L-Asparagine + L-Glutamate (R00578, EC 6.3.5.4). Catalysed by asparagine synthase (glutamine-hydrolysing): BATR1942_03010, BATR1942_13055.
L-Glutamate => L-Glutamine. ATP + L-Glutamate + Ammonia <=> ADP + Orthophosphate + L-Glutamine (R00253, EC 6.3.1.2). Catalysed by glutamine synthetase: BATR1942_06540.
L-Glutamine => L-Glutamate. 2 L-Glutamate + NADP+ <=> L-Glutamine + 2-Oxoglutarate + NADPH + H+ (R00114, EC 1.4.1.13). Catalysed by glutamate synthase (NADPH) large chain: BATR1942_07315; glutamate synthase (NADPH) small chain: gltD (BATR1942_07310).
Glycine <=> L-Serine. 5,10-Methylenetetrahydrofolate + Glycine + H2O <=> Tetrahydrofolate + L-Serine (R00945, EC 2.1.2.1). Catalysed by glycine hydroxymethyltransferase: glyA (BATR1942_16410).
L-Serine => Pyruvate. L-Serine <=> Pyruvate + Ammonia (R00220, EC 4.3.1.17, 4.3.1.19). Catalysed by L-serine dehydratase: BATR1942_05720, BATR1942_05725; threonine dehydratase: BATR1942_08735.
(S)-1-Pyrroline-5-carboxylate => L-Proline. L-Proline + NAD+ <=> (S)-1-Pyrroline-5-carboxylate + NADH + H+ (R01248, EC 1.5.1.2). Catalysed by pyrroline-5-carboxylate reductase: BATR1942_04140, BATR1942_07330, BATR1942_10205.
O-Phospho-L-serine => L-Cysteine. O-Phospho-L-serine + Hydrogen sulfide <=> L-Cysteine + Orthophosphate (R07274, EC 2.5.1.47). Catalysed by cysteine synthase: BATR1942_12790, BATR1942_18975.
L-Histidinol => L-Histidine. L-Histidinol + 2 NAD+ + H2O <=> L-Histidine + 2 NADH + 2 H+ (R01158, EC 1.1.1.23). Catalysed by histidinol dehydrogenase: hisD.
L-Leucine <=> 4-Methyl-2-oxopentanoate. L-Leucine + 2-Oxoglutarate <=> 4-Methyl-2-oxopentanoate + L-Glutamate (R01090, EC 2.6.1.42). Catalysed by branched-chain amino acid aminotransferase: BATR1942_17230, BATR1942_19840.

Name of this pathway: Biosynthesis of amino acids - Bacillus atrophaeus
KEGG pathway bae01230
Class: Pathway map

Modules complete in this genome
Valine/isoleucine biosynthesis, pyruvate => valine / 2-oxobutanoate => isoleucine (M00019)
Serine biosynthesis, glycerate-3P => serine (M00020)
Cysteine biosynthesis, serine => cysteine (M00021)
Shikimate pathway, phosphoenolpyruvate + erythrose-4P => chorismate (M00022)
Histidine biosynthesis, PRPP => histidine (M00026)
Ornithine biosynthesis, glutamate => ornithine (M00028)
Formaldehyde assimilation, ribulose monophosphate pathway (M00345)
Citrate cycle, first carbon oxidation, oxaloacetate => 2-oxoglutarate (M00010)
Glycolysis, core module involving three-carbon compounds (M00002)
PRPP biosynthesis, ribose-5P => PRPP (M00005)
Lysine biosynthesis, acetyl-DAP pathway, aspartate => lysine (M00525)
Pentose phosphate pathway, non-oxidative phase, fructose-6P => ribose-5P (M00007)
Proline biosynthesis, glutamate => proline (M00015)
Methionine biosynthesis, aspartate => homoserine => methionine (M00017)
Threonine biosynthesis, aspartate => homoserine => threonine (M00018)
Isoleucine biosynthesis, threonine => 2-oxobutanoate => isoleucine (M00570)
Leucine biosynthesis, 2-oxoisovalerate => 2-oxoisocaproate (M00432)
Cysteine biosynthesis, methionine => cysteine (M00609)
Arginine biosynthesis, ornithine => arginine (M00844)
